Cationic antimicrobial peptide (CAMP) resistance - Alcaligenes faecalis JQ135
KEGG pathway afq01503
Organism: Alcaligenes faecalis JQ135 (Prokaryotes > Bacteria > Betaproteobacteria > Alcaligenes)
Projected from a reference pathway through KEGG orthologs, so not all of it need apply to this organism.
Class: Human Diseases > Drug resistance: antimicrobial

Interactions and regulation (reference wiring, genes placed by orthology):
  Key: -> activation, -| inhibition, => induced expression, =| repressed expression, --- binding, -+- dissociation, ..> indirect effect, -/- lost interaction, ... state change.
  AFA_10420 [acrA]/AFA_15200 [acrA] --- AFA_10415 [acrB]/AFA_15195 [acrB]
  the complex of AFA_10420 [acrA]/AFA_15200 [acrA] + AFA_10415 [acrB]/AFA_15195 [acrB] --- AFA_06430 [tolC]/AFA_16200 [tolC]
  AFA_10165 [lpxA] -> KDO2-lipid A

Genes:
  AFA_03960: N-acetylmuramoyl-L-alanine amidase [K01448; EC 3.5.1.28]
  AFA_13085: serine peptidase [K04771; EC 3.4.21.107]
  AFA_00710: thiol:disulfide interchange protein [K03673; EC 1.8.4.15]
  AFA_10420: efflux transporter periplasmic adaptor subunit [K03585]
  AFA_15200: efflux transporter periplasmic adaptor subunit [K03585]
  AFA_10415: multidrug efflux RND transporter permease subunit [K18138]
  AFA_15195: multidrug transporter AcrB [K18138]
  AFA_06430: hypothetical protein [K12340]
  AFA_16200: hypothetical protein [K12340]
  AFA_10165: acyl-[acyl-carrier-protein]--UDP-N-acetylglucosamine O-acyltransferase [K00677; EC 2.3.1.129]
